One subsystem of 1002367.3 (emmamglass/ProbioticsAndWomensHealth), a genome-scale metabolic model of Leyella stercorea DSM 18206: 5 reactions and 3 genes.
The model file names no subsystems; reactions are grouped by the subsystem or pathway that their identifiers have in BiGG, VMH, KEGG or MetaCyc, so a group may be only a fragment of its pathway.
Gene identifiers with a prefix, such as bfr:BF1290, appear to be sequence matches in KEGG and can belong to other species.

reaction | equation | compartment | EC | gene rule | PMID
primary_alcohol:NAD+ oxidoreductase | 1-Alcohol + NAD <=> RCHO + NADH + H+ | cytosol | 1.1.1.1, 1.1.1.71 | bfr:BF1290 | -
Butanoyl-CoA:oxygen 2-oxidoreductase | Butyryl-CoA + FAD <=> Crotonyl-CoA + FADH2 | cytosol | 1.3.3.6, 1.3.8.1, 1.3.99.- | fnu:FN1424 or lbj:LBJ_1648 | -
Lauroyl-CoA:(acceptor) 2,3-oxidoreductase | (2E)-Dodecenoyl-CoA + FADH2 => Lauroyl-CoA + FAD | cytosol | 1.3.3.6, 1.3.99.-, 1.3.99.13 | lbj:LBJ_1648 | -
Octanoyl-CoA:oxygen 2-oxidoreductase | (2E)-Octenoyl-CoA + FADH2 => Octanoyl-CoA + FAD | cytosol | 1.3.3.6, 1.3.99.-, 1.3.99.13 | lbj:LBJ_1648 | -
Decanoyl-CoA:(acceptor) 2,3-oxidoreductase | (2E)-Decenoyl-CoA + FADH2 => Decanoyl-CoA + FAD | cytosol | 1.3.3.6, 1.3.99.-, 1.3.99.13 | lbj:LBJ_1648 | -

Subsystem: Fatty Acid Degradation